One subsystem of BackhedF 2015 SID1 4M bin 20 (danielan49378-dotcom/spatial-dfba-microbiome), a genome-scale metabolic model of an organism or community that the file does not name: 3 reactions and 7 genes.
The model file names no subsystems; reactions are grouped by the subsystem or pathway that their identifiers have in BiGG, VMH, KEGG or MetaCyc, so a group may be only a fragment of its pathway.

1. Ferredoxin oxidoreductase
   Reduced-Ferredoxin + NADP+ ⇌ Oxidized-Ferredoxin + H+ + NADPH  (cytosol)
   Genes: BackhedF_2015__SID1_4M__bin.20.fa.RAST.CDS.1647

2. ATP synthase (four protons for one ATP)
   ADP [cytosol] + 4 H+ [extracellular] + phosphate [cytosol] → ATP-energy [cytosol] + 3 H+ [cytosol] + H2O [cytosol]
   Genes: (BackhedF_2015__SID1_4M__bin.20.fa.RAST.CDS.1886 or BackhedF_2015__SID1_4M__bin.20.fa.RAST.CDS.1210) and BackhedF_2015__SID1_4M__bin.20.fa.RAST.CDS.1211 and BackhedF_2015__SID1_4M__bin.20.fa.RAST.CDS.1213 and BackhedF_2015__SID1_4M__bin.20.fa.RAST.CDS.1212 and BackhedF_2015__SID1_4M__bin.20.fa.RAST.CDS.1214

3. Fe2 NAD oxidoreductase
   2 Fe2+ + H+ + NAD+ ⇌ 2 Fe3+ + NADH  (cytosol)

Genes: BackhedF_2015__SID1_4M__bin.20.fa.RAST.CDS.1647, BackhedF_2015__SID1_4M__bin.20.fa.RAST.CDS.1886, BackhedF_2015__SID1_4M__bin.20.fa.RAST.CDS.1210, BackhedF_2015__SID1_4M__bin.20.fa.RAST.CDS.1211, BackhedF_2015__SID1_4M__bin.20.fa.RAST.CDS.1213, BackhedF_2015__SID1_4M__bin.20.fa.RAST.CDS.1212, BackhedF_2015__SID1_4M__bin.20.fa.RAST.CDS.1214

Subsystem: Respiration